Cardiolipin Biosynthesis CL(i-12:0/i-12:0/22:0/a-25:0) (SMP0431149)

Organism: Mus musculus
Category: Metabolite Pathway / Metabolic

Description
Cardiolipin (CL) is an important component of the inner mitochondrial membrane where it constitutes about 20% of the total lipid composition. It is essential for the optimal function of numerous enzymes that are involved in mitochondrial energy metabolism (Wikipedia). Cardiolipin biosynthesis occurs mainly in the mitochondria, but there also exists an alternative synthesis route for CDP-diacylglycerol that takes place in the endoplasmic reticulum. This second route may supplement this pathway. All membrane-localized enzymes are coloured dark green in the image. First, dihydroxyacetone phosphate (or glycerone phosphate) from glycolysis is used by the cytosolic enzyme glycerol-3-phosphate dehydrogenase [NAD(+)] to synthesize sn-glycerol 3-phosphate. Second, the mitochondrial outer membrane enzyme glycerol-3-phosphate acyltransferase esterifies an acyl-group to the sn-1 position of sn-glycerol 3-phosphate to form 1-acyl-sn-glycerol 3-phosphate (lysophosphatidic acid or LPA). Third, the enzyme 1-acyl-sn-glycerol-3-phosphate acyltransferase converts LPA into phosphatidic acid (PA or 1,2-diacyl-sn-glycerol 3-phosphate) by esterifying an acyl-group to the sn-2 position of the glycerol backbone. PA is then transferred to the inner mitochondrial membrane to continue cardiolipin synthesis. Fourth, magnesium-dependent phosphatidate cytidylyltransferase catalyzes the conversion of PA into CDP-diacylglycerol. Fifth, CDP-diacylglycerol--glycerol-3-phosphate 3-phosphatidyltransferase synthesizes phosphatidylglycerophosphate (PGP). Sixth, phosphatidylglycerophosphatase and protein-tyrosine phosphatase dephosphorylates PGP to form phosphatidylglycerol (PG). Last, cardiolipin synthase catalyzes the synthesis of cardiolipin by transferring a phosphatidyl group from a second CDP-diacylglycerol to PG. It requires a divalent metal cation cofactor.

Proteins
Glycerol-3-phosphate dehydrogenase [NAD(+)], cytoplasmic (Gpd1, P13707); Glycerol-3-phosphate dehydrogenase [NAD(+)], cytoplasmic (Gpd1, Q5DTS5); 1-Acyl-sn-glycerol-3-phosphate acyltransferase epsilon (Agpat5, Q9D1E8); 1-acyl-sn-glycerol-3-phosphate acyltransferase epsilon (Agpat5, Q8CGN6); Phosphatidate cytidylyltransferase 2 (Cds2, Q99L43); Phosphatidate cytidylyltransferase 2 (Cds2, Q6NSU1); CDP-diacylglycerol--glycerol-3-phosphate 3-phosphatidyltransferase, mitochondrial (Pgs1, Q8BHF7); CDP-diacylglycerol--glycerol-3-phosphate 3-phosphatidyltransferase, mitochondrial (Pgs1, Q8R4R7); Phosphatidylglycerophosphatase and protein-tyrosine phosphatase 1 (Ptpmt1, Q66GT5); Phosphatidylglycerophosphatase and protein-tyrosine phosphatase 1 (Ptpmt1, Q9D622); Glycerol-3-phosphate acyltransferase; Cardiolipin synthase

Genes in the diagram
Gpam, Crls1

Metabolites
CDP-DG(i-12:0/i-12:0); Coenzyme A; Cytidine monophosphate; Cytidine triphosphate; Dihydroxyacetone phosphate; Glycerol 3-phosphate; Hydrogen Ion; Isododecanoyl-CoA; LysoPA(i-12:0/0:0); NAD; NADH; PA(i-12:0/i-12:0); PG(16:0/16:0); PGP(i-12:0/i-12:0); Phosphate; Pyrophosphate; Water

Reactions among these elements
1. Dihydroxyacetone phosphate + NADH => Glycerol 3-phosphate + NAD; enzyme: Glycerol-3-phosphate dehydrogenase [NAD(+)], cytoplasmic (Gpd1)
2. Isododecanoyl-CoA + Glycerol 3-phosphate => Coenzyme A + LysoPA(i-12:0/0:0); enzyme: Glycerol-3-phosphate acyltransferase
3. LysoPA(i-12:0/0:0) + Isododecanoyl-CoA => PA(i-12:0/i-12:0) + Coenzyme A; enzyme: 1-Acyl-sn-glycerol-3-phosphate acyltransferase epsilon
4. Cytidine triphosphate + PA(i-12:0/i-12:0) => Pyrophosphate + CDP-DG(i-12:0/i-12:0); enzyme: Phosphatidate cytidylyltransferase 2
5. CDP-DG(i-12:0/i-12:0) + Glycerol 3-phosphate => PGP(i-12:0/i-12:0) + Cytidine monophosphate; enzyme: CDP-diacylglycerol--glycerol-3-phosphate 3-phosphatidyltransferase, mitochondrial

References
PMID 3027100, PMID 3755721, PMID 3015943, PMID 1721057, PMID 16682971, PMID 16141072